AGORA2 Fusobacterium necrophorum subsp funduliforme ATCC 51357: Vitamin B12 metabolism
Organism: Fusobacterium necrophorum subsp funduliforme ATCC 51357
30 reactions and 27 genes.

reaction | equation | compartment | EC | gene rule | PMID
CBIAT: Cobinamide adenyltransferase | ATP + Cobinamide + proton <-> Adenosyl cobinamide + triphosphate(5-) | cytosol | 2.5.1.17 | HMPREF1049_RS01075 | -
ADOCBIK: Adenosyl cobinamide kinase | Adenosyl cobinamide + ATP -> Adenosyl cobinamide phosphate + ADP + proton | cytosol | 2.7.1.156 | HMPREF1049_RS04845 | -
ACBIPGT: Adenosyl cobinamide phosphate guanyltransferase | Adenosyl cobinamide phosphate + GTP + proton -> Adenosine-GDP-cobinamide + Diphosphate | cytosol | 2.7.1.156 | 1095747.3.979_35.peg | -
ADOCBLS: Adenosylcobalamin 5-phosphate synthase | Adenosine-GDP-cobinamide + N1-(alpha-D-ribosyl)-5,6-dimethylbenzimidazole -> Adenosylcobalamin + GMP + proton | cytosol | 3.1.3.73 | 1095747.3.978_37.peg | -
ADOCBIK2: Adenosyl cobinamide kinase (GTP) | Adenosyl cobinamide + GTP -> Adenosyl cobinamide phosphate + GDP + proton | cytosol | 2.7.1.156 | HMPREF1049_RS04845 | -
CPC3MT: precorrin-3B C17-methyltransferase | S-Adenosyl-L-methionine + cobalt-precorrin 3 -> S-Adenosyl-L-homocysteine + cobalt-precorrin 4 | cytosol | 2.1.1.131 | 1095747.3.756_9.peg or 1095747.3.757_9.peg | -
P1CM: S adenosyl L methionine precorrin 1 C methyltransferase | S-Adenosyl-L-methionine + Precorrin 1 <-> S-Adenosyl-L-homocysteine + dihydrosirohydrochlorin | cytosol | - | HMPREF1049_RS04970 | -
UPP3MT3: S adenosyl L methionine uroporphyrinogen III C methyltransferase | S-Adenosyl-L-methionine + Uroporphyrinogen III <-> S-Adenosyl-L-homocysteine + proton + Precorrin 1 | cytosol | - | HMPREF1049_RS04970 | -
PC20M: precorrin-2 C20-methyltransferase | S-Adenosyl-L-methionine + dihydrosirohydrochlorin -> S-Adenosyl-L-homocysteine + proton + Precorrin 3 A | cytosol | 2.1.1.130 | 1095747.3.587.peg | -
SHCHD2: sirohydrochlorin dehydrogenase (NAD) | dihydrosirohydrochlorin + Nicotinamide adenine dinucleotide -> proton + Nicotinamide adenine dinucleotide - reduced + sirohydrochlorin | cytosol | 1.3.1.76, 2.1.1.107 | 1095747.3.1004_2.peg | -
SHCHCC2: sirohydrochlorin cobaltochelatase, irreversible | Co2+ + sirohydrochlorin -> cobalt-precorrin 2 + proton | cytosol | 4.99.1.3 | 1095747.3.1991_3.peg | -
SHCHF: sirohydrochlorin ferrochelatase | Fe2+ + sirohydrochlorin -> 3 proton + Siroheme | cytosol | 2.1.1.107, 1.3.1.76, 4.99.1.4 | HMPREF1049_RS09795 | -
CPC5MT2: Precorrin-5 C1-methyltransferase, step 2 | S-Adenosyl-L-methionine + Cobalt-precorrin-5b -> S-Adenosyl-L-homocysteine + cobalt-precorrin 6 | cytosol | - | 1095747.3.583_13.peg | -
CPC6R: precorrin-6A reductase | cobalt-precorrin 6 + proton + Nicotinamide adenine dinucleotide phosphate - reduced -> cobalt-dihydro-precorrin 6 + Nicotinamide adenine dinucleotide phosphate | cytosol | 1.3.1.54 | 1095747.3.755_15.peg | -
CPC6MT: precorrin-6Y C5,15-methyltransferase (decarboxylating) | 2 S-Adenosyl-L-methionine + cobalt-dihydro-precorrin 6 -> 2 S-Adenosyl-L-homocysteine + Carbon dioxide + cobalt-precorrin 8 + proton | cytosol | 2.1.1.132 | 1095747.3.584_21.peg | -
CPC8MM: precorrin-8X methylmutase | cobalt-precorrin 8 <-> Cobyrinate | cytosol | 5.4.1.2 | 1095747.3.582_24.peg | -
CYRDAS: Cob(II)yrinate a,c-diamide synthase (glutamine-hydrolysing) | 2 ATP + Cobyrinate + 2 L-glutamine + Water -> 2 ADP + Cob(II)yrinate a,c diamide + 2 L-glutamate + proton + Diphosphate | cytosol | 6.3.1.- | 1095747.3.580_27.peg | -
CPPPGO2: Oxygen Independent coproporphyrinogen-III oxidase | 2 S-Adenosyl-L-methionine + Coproporphyrinogen III -> 2 Carbon dioxide + 2 5-Deoxyadenosine + 2 L-methionine + Protoporphyrinogen IX | cytosol | 1.3.99.22 | - | -
CYRDAAT: cob(I)yrinic acid a,c-diamide adenosyltransferase | ATP + Cob(I)yrinate a,c diamide + proton -> Adenosyl cobyrinate diamide + triphosphate(5-) | cytosol | 2.5.1.17 | 1095747.3.1687_31.peg or 1095747.3.217_29.peg | -
ADCYRS: adenosylcobyric acid synthase (glutamine-hydrolysing) | Adenosyl cobyrinate diamide + 4 ATP + 4 L-glutamine + 4 Water -> adenosyl-cobyric acid + 4 ADP + 4 L-glutamate + 4 proton + 4 hydrogenphosphate | cytosol | 6.3.5.10 | 1095747.3.129.peg or 1095747.3.576.peg | -
ADCPS2: adenosylcobinamide-phosphate synthase | adenosyl-cobyric acid + D-1-Aminopropan-2-ol O-phosphate + ATP -> Adenosyl cobinamide phosphate + ADP + proton + hydrogenphosphate | cytosol | 6.3.1.10 | 1095747.3.578_33.peg | -
PC17M: precorrin-3B C17-methyltransferase | S-Adenosyl-L-methionine + Precorrin 3B -> S-Adenosyl-L-homocysteine + 3 proton + Precorrin 4 | cytosol | 2.1.1.131 | 1095747.3.756_9.peg or 1095747.3.757_9.peg | -
PC11M: precorrin-4 C11-methyltransferase | S-Adenosyl-L-methionine + Precorrin 4 -> S-Adenosyl-L-homocysteine + proton + Precorrin 5 | cytosol | 2.1.1.133 | 1095747.3.588.peg | -
PC6AR: precorrin-6A reductase | proton + Nicotinamide adenine dinucleotide phosphate - reduced + Precorrin 6A -> Nicotinamide adenine dinucleotide phosphate + Precorrin 6B | cytosol | 1.3.1.54 | 1095747.3.755_15.peg | -
PC6YM: precorrin-6Y C5,15-methyltransferase (decarboxylating) | 2 S-Adenosyl-L-methionine + Precorrin 6B -> 2 S-Adenosyl-L-homocysteine + Carbon dioxide + 2 proton + Precorrin 8 | cytosol | 2.1.1.132 | 1095747.3.585_17.peg | -
PC8XM: precorrin-8X methylmutase | proton + Precorrin 8 -> Hydrogenobyrinate | cytosol | 5.4.1.2 | 1095747.3.582_24.peg | -
R05224: Hydrogenobyrinate  <=> Hydrogenobyrinate a,c diamide | 2 ATP + 2 L-glutamine + Water + Hydrogenobyrinate -> 2 ADP + 2 L-glutamate + proton + Hydrogenobyrinate a,c diamide + Diphosphate | cytosol | 6.3.5.9, 6.3.5.11 | 1095747.3.580_27.peg | -
COCHL: cobaltochelatase | ATP + Co2+ + Water + Hydrogenobyrinate a,c diamide -> ADP + Cob(II)yrinate a,c diamide + 3 proton + hydrogenphosphate | cytosol | 6.6.1.2 | 1095747.3.393_48_47.peg or 1095747.3.393_48_47.peg or 1095747.3.394_48_47.peg or 1095747.3.394_48_47.peg | -
RZ5PP: alpha-ribazole 5-phosphate phosphatase | N1-(5-Phospho-alpha-D-ribosyl)-5,6-dimethylbenzimidazole + Water -> hydrogenphosphate + N1-(alpha-D-ribosyl)-5,6-dimethylbenzimidazole | cytosol | 3.1.3.- | HMPREF1049_RS04835 | -
THRPD: threonine-phosphate decarboxylase | proton + L-Threonine O-3-phosphate -> D-1-Aminopropan-2-ol O-phosphate + Carbon dioxide | cytosol | 4.1.1.81 | 1095747.3.579.peg | -